Drug metabolism - cytochrome P450 in Mycobacterium saskatchewanense
Subsystem of 220927.3 (emmamglass/ProbioticsAndWomensHealth), a genome-scale metabolic model of Mycobacterium saskatchewanense. It holds 8 reactions and 24 genes.
The model file names no subsystems; reactions are grouped by the subsystem or pathway that their identifiers have in BiGG, VMH, KEGG or MetaCyc, so a group may be only a fragment of its pathway.
Identifiers like mfj:MFLOJ_41770 are KEGG genes, often of other species, which seem to stand in for this genome's matching genes.

1. 2-phenyl-1,3-propanediol monocarbamate:NAD+ oxidoreductase, EC 1.1.1.1
   2-Phenyl-1,3-propanediol monocarbamate + NAD <=> 3-Carbamoyl-2-phenylpropionaldehyde + NADH + H+  (cytosol)
   Genes: mfj:MFLOJ_41770 or fal:FRAAL5274 or msm:MSMEG_6616 or mhas:MHAS_03650 or mmal:CKJ54_12165 or mdx:BTO20_12475 or efd:EFD32_0104 or rpb:RPB_1148 or bts:Btus_1061 or bde:BDP_1109 or mphl:MPHLCCUG_05060 or gpo:GPOL_c28920 or cgl:NCgl0219 or mpa:MAP_1613c or rhw:BFN03_10215 or acac:EYQ97_13520 or tvo:TVG1348694 or lbj:LBJ_2359 or reh:H16_B0517

2. 4-hydroxy-5-phenyltetrahydro-1,3-oxazin-2-one:NAD+ oxidoreductase, EC 1.1.1.1
   4-Hydroxy-5-phenyltetrahydro-1,3-oxazin-2-one + NAD => 5-Phenyl-1,3-oxazinane-2,4-dione + NADH + H+  (cytosol)
   Genes: mfj:MFLOJ_41770 or fal:FRAAL5274 or msm:MSMEG_6616 or mhas:MHAS_03650 or mmal:CKJ54_12165 or mdx:BTO20_12475 or efd:EFD32_0104 or rpb:RPB_1148 or bts:Btus_1061 or bde:BDP_1109 or mphl:MPHLCCUG_05060 or gpo:GPOL_c28920 or cgl:NCgl0219 or mpa:MAP_1613c or rhw:BFN03_10215 or acac:EYQ97_13520 or tvo:TVG1348694 or lbj:LBJ_2359 or reh:H16_B0517

3. alcophosphamide:NAD+ oxidoreductase, EC 1.1.1.1
   Aldophosphamide + NADH + H+ <=> Alcophosphamide + NAD  (cytosol)
   Genes: mfj:MFLOJ_41770 or fal:FRAAL5274 or msm:MSMEG_6616 or mhas:MHAS_03650 or mmal:CKJ54_12165 or mdx:BTO20_12475 or efd:EFD32_0104 or rpb:RPB_1148 or bts:Btus_1061 or bde:BDP_1109 or mphl:MPHLCCUG_05060 or gpo:GPOL_c28920 or cgl:NCgl0219 or mpa:MAP_1613c or rhw:BFN03_10215 or acac:EYQ97_13520 or tvo:TVG1348694 or lbj:LBJ_2359 or reh:H16_B0517

4. 4-Glutathionyl Cyclophosphamide Hydrolase, EC 2.5.1.18
   GSH + Aldophosphamide <=> 4-Glutathionyl cyclophosphamide + H2O  (cytosol)
   Genes: sye:Syncc9902_1396

5. Demethylcitalopram:Oxygen Oxidoreductase(Deaminating)(Flavin-Containing), EC 1.4.3.4
   Demethylcitalopram + H2O + O2 => Citalopram aldehyde + H2O2 + Methanamine  (cytosol)
   Genes: mmal:CKJ54_18585 or mia:OCU_11590

6. Citalopram:oxygen oxidoreductase(deaminating)(flavin-containing), EC 1.4.3.4
   Citalopram + H2O + O2 <=> (CH3)2NH + H2O2 + Citalopram aldehyde  (cytosol)
   Genes: mmal:CKJ54_18585 or mia:OCU_11590

7. Didemethylcitalopram:Oxygen Oxidoreductase(Deaminating)(Flavin-Containing), EC 1.4.3.4
   Didemethylcitalopram + H2O + O2 => NH3 + H2O2 + Citalopram aldehyde  (cytosol)
   Genes: mmal:CKJ54_18585 or mia:OCU_11590

8. tamoxifen,NADPH:oxygen oxidoreductase (N-oxide-forming), EC 1.14.13.8
   Tamoxifen + NADPH + O2 <=> Tamoxifen N-oxide + H2O + NADP  (cytosol)
   Genes: msa:Mycsm_02074 or mcht:MCHIJ_44400

Genes: mfj:MFLOJ_41770, fal:FRAAL5274, msm:MSMEG_6616, mhas:MHAS_03650, mmal:CKJ54_12165, mdx:BTO20_12475, efd:EFD32_0104, rpb:RPB_1148, bts:Btus_1061, bde:BDP_1109, mphl:MPHLCCUG_05060, gpo:GPOL_c28920, cgl:NCgl0219, mpa:MAP_1613c, rhw:BFN03_10215, acac:EYQ97_13520, tvo:TVG1348694, lbj:LBJ_2359, reh:H16_B0517, sye:Syncc9902_1396, mmal:CKJ54_18585, mia:OCU_11590, msa:Mycsm_02074, mcht:MCHIJ_44400